One subsystem of AGORA2 Escherichia coli O55 H7 str 3256 97, a genome-scale metabolic model of Escherichia coli O55 H7 str 3256 97, version 2.01: 13 reactions and 11 genes.

1. adenylsuccinate lyase, EC 4.3.2.2
   N6-(1,2-Dicarboxyethyl)-AMP ⇌ AMP + Fumarate  (cytosol)
   Genes: ECO7815_RS03150

2. adenylosuccinate lyase, EC 4.3.2.2
   (S)-2-[5-Amino-1-(5-phospho-D-ribosyl)imidazole-4-carboxamido]succinate ⇌ 5-Amino-1-(5-Phospho-D-ribosyl)imidazole-4-carboxamide + Fumarate  (cytosol)
   Genes: ECO7815_RS03150

3. Phosphoribosylaminoimidazolecarboxamide Formyltransferase, EC 2.1.2.3
   10-Formyltetrahydrofolate + 5-Amino-1-(5-Phospho-D-ribosyl)imidazole-4-carboxamide ⇌ 5-Formamido-1-(5-phospho-D-ribosyl)imidazole-4-carboxamide + 5,6,7,8-Tetrahydrofolate  (cytosol)
   Genes: 926029.3.3053_12.peg

4. IMP Cyclohydrolase, EC 2.1.2.3, 3.5.4.10
   Water + IMP ⇌ 5-Formamido-1-(5-phospho-D-ribosyl)imidazole-4-carboxamide  (cytosol)
   Genes: 926029.3.3053_12.peg

5. Glutamine Phosphoribosyldiphosphate Amidotransferase, EC 2.4.2.14
   L-glutamine + Water + 5-Phospho-alpha-D-ribose 1-diphosphate → L-glutamate + Diphosphate + 5-Phospho-beta-D-ribosylamine  (cytosol)
   Genes: 926029.3.939.peg

6. phosphoribosylglycinamide synthetase, EC 6.3.4.13
   ATP + Glycine + 5-Phospho-beta-D-ribosylamine → ADP + N1-(5-Phospho-D-ribosyl)glycinamide + proton + hydrogenphosphate  (cytosol)
   Genes: 926029.3.3052.peg

7. phosphoribosylglycinamide formyltransferase, irreversible, EC 2.1.2.2
   10-Formyltetrahydrofolate + N1-(5-Phospho-D-ribosyl)glycinamide → N2-Formyl-N1-(5-phospho-D-ribosyl)glycinamide + proton + 5,6,7,8-Tetrahydrofolate  (cytosol)
   Genes: 926029.3.1109_3.peg

8. Phosphoribosylformylglycinamidine Synthase, EC 6.3.5.3
   ATP + N2-Formyl-N1-(5-phospho-D-ribosyl)glycinamide + L-glutamine + Water → ADP + 2-(Formamido)-N1-(5-phospho-D-ribosyl)acetamidine + L-glutamate + proton + hydrogenphosphate  (cytosol)
   Genes: 926029.3.1173_5_6.peg or 926029.3.1173_5_6.peg

9. phosphoribosylaminoimidazole synthase, EC 6.3.3.1
   ATP + 2-(Formamido)-N1-(5-phospho-D-ribosyl)acetamidine → ADP + 5-amino-1-(5-phospho-D-ribosyl)imidazole + 2 proton + hydrogenphosphate  (cytosol)
   Genes: 926029.3.1108_8.peg

10. Phosphoribosylaminoimidazole carboxylase, EC 4.1.1.21
   5-amino-1-(5-phospho-D-ribosyl)imidazole + ATP + Bicarbonate → 5-amino-1-(5-phospho-D-ribosyl)imidazole-4-carboxylate + ADP + proton + hydrogenphosphate  (cytosol)
   Genes: 926029.3.3519_9.peg

11. phosphoribosylaminoimidazolesuccinocarboxamide synthase, EC 6.3.2.6
   5-amino-1-(5-phospho-D-ribosyl)imidazole-4-carboxylate + L-aspartate + ATP → (S)-2-[5-Amino-1-(5-phospho-D-ribosyl)imidazole-4-carboxamido]succinate + ADP + proton + hydrogenphosphate  (cytosol)
   Genes: 926029.3.1084_10.peg

12. GAR transformylase-T, EC 2.1.2.-
   ATP + Formate + N1-(5-Phospho-D-ribosyl)glycinamide → ADP + N2-Formyl-N1-(5-phospho-D-ribosyl)glycinamide + proton + hydrogenphosphate  (cytosol)
   Genes: ECO7815_RS22020

13. Insosine Kinase, EC 2.7.1.73
   ATP + Inosine → ADP + proton + IMP  (cytosol)
   Genes: ECO7815_RS13335

Genes: ECO7815_RS03150, 926029.3.3053_12.peg, 926029.3.3519_9.peg, 926029.3.1109_3.peg, ECO7815_RS22020, 926029.3.939.peg, ECO7815_RS13335, 926029.3.3052.peg, 926029.3.1108_8.peg, 926029.3.1084_10.peg, 926029.3.1173_5_6.peg

Subsystem: Purine synthesis